Organism: Pseudomonas aeruginosa
Category: Metabolite Pathway / Metabolic
Propagated by homology from SMP0598970

## Description
Phospholipids are membrane components in E. coli. The major phospholipids of E. coli are phosphatidylethanolamine, phosphatidylglycerol, and cardiolipin. All phospholipids contain sn-glycerol-3-phosphate esterified with fatty acids at the sn-1 and sn-2 positions. The reaction starts from a glycerone phosphate (dihydroxyacetone phosphate) produced in glycolysis. The glycerone phosphate is transformed into an sn-glycerol 3-phosphate (glycerol 3 phosphate) by NADPH-driven glycerol-3-phosphate dehydrogenase. sn-Glycerol 3-phosphate is transformed to a 1-acyl-sn-glycerol 3-phosphate (lysophosphatidic acid). This can be achieved by an sn-glycerol-3-phosphate acyltransferase that interacts either with a long-chain acyl-CoA or with an acyl-[acp]. The 1-acyl-sn-glycerol 3-phosphate is transformed into a 1,2-diacyl-sn-glycerol 3-phosphate (phosphatidic acid) through a 1-acylglycerol-3-phosphate O-acyltransferase. This compound is then converted into a CPD-diacylglycerol through a CTP phosphatidate cytididyltransferase. CPD-diacylglycerol can be transformed either into an L-1-phosphatidylserine or an L-1-phosphatidylglycerol-phosphate through a phosphatidylserine synthase or a phosphatidylglycerophosphate synthase, respectively. The L-1-phosphatidylserine transforms into L-1-phosphatidylethanolamine through a phosphatidylserine decarboxylase. On the other hand, L-1-phosphatidylglycerol-phosphate gets transformed into an L-1-phosphatidyl-glycerol through a phosphatidylglycerophosphatase. These 2 products combine to produce a cardiolipin and an ethanolamine. The L-1 phosphatidyl-glycerol can also interact with cardiolipin synthase resulting in a glycerol and a cardiolipin.

Pathway: test_lipid_pathway_julia (SMP0666989)